Cell wall biosynthesis in Streptococcus pneumoniae GA47281
Subsystem of AGORA2 Streptococcus pneumoniae GA47281, a genome-scale metabolic model of Streptococcus pneumoniae GA47281, version 2.01. It holds 52 reactions and 19 genes.

- N-Acetyl-beta-D-mannosaminyl-1,4-N-acetyl-D- glucosaminyldiphosphoundecaprenol + 45 CDPglycerol <-> 45 CMP + 45 proton + Prenol-45n teichoic acid in the cytosol. CDP-glycerol polyglycerophosphate glycerophosphotransferase, no gene assigned.
- 45 D-alanine + 45 ATP + Prenol-45n teichoic acid -> 45 AMP + 45 Water + 45 Diphosphate + Prenol-45n teichoic acid-alanine substituted in the cytosol. D-alanine-polyphosphoribitol ligase, encoded by SPAR90_RS13540 and SPAR90_RS13535 and unknown gene and SPAR90_RS13530.
- Peptidoglycan polymer (n-1 subunits) + Prenol-45n teichoic acid-alanine substituted <-> glycerol teichoic acid (n=45), linked, D-ala substituted + Undecaprenyl phosphate in the cytosol. Teichoic acid D-alanine substituted export, no gene assigned.
- UDP-N-acetyl-alpha-D-glucosamine(2-) + Undecaprenyl phosphate -> UMP + Undecaprenyl diphospho N-acetyl-glucosamine in the cytosol. UDP-N-acetylglucosamine:undecaprenylphosphate N-acetylglucosamine -1-phosphate transferase (EC 2.7.8.33), no gene assigned.
- Water + 30 UDP-N-acetyl-D-galactosamine(2-) + 30 UDPglucose <-> minor teichoic acid (acetylgalactosamine glucose phosphate, n=30) + 30 UDP + 30 UMP in the cytosol. Minor teichoic acid synthesis (n=30), no gene assigned.
- UDP-N-acetylmuramoyl-L-alanyl-gamma-D-glutamyl-L-lysyl-D-alanyl-D-alanine + Undecaprenyl phosphate -> Undecaprenyl-diphospho-N-acetylmuramoyl-L-alanyl-gamma-D-glutamyl-L-lysyl-D-alanyl-D-alanine + UMP in the cytosol. phospho-N-acetylmuramoyl-pentapeptide-transferase (gamma-glutamate) (EC 2.7.8.13), encoded by SPAR90_RS05085.
- Undecaprenyl-diphospho-N-acetylmuramoyl-L-alanyl-gamma-D-glutamyl-L-lysyl-D-alanyl-D-alanine + UDP-N-acetyl-alpha-D-glucosamine(2-) -> proton + Undecaprenyl-diphospho-N-acetylmuramoyl-(N-acetylglucosamine)-L-alanyl-gamma-D-glutamyl-L-lysyl-D-alanyl-D-alanine + UDP in the cytosol. UDP-N-acetylglucosamine-N-acetylmuramyl-(pentapeptide)pyrophosphoryl-undecaprenol N-acetylglucosamine transferase (EC 2.4.1.227), encoded by SPAR90_RS06610.
- ATP + Ammonium + Undecaprenyl-diphospho-N-acetylmuramoyl-(N-acetylglucosamine)-L-alanyl-gamma-D-glutamyl-L-lysyl-D-alanyl-D-alanine -> ADP + proton + hydrogenphosphate + Undecaprenyl-diphospho-N-acetylmuramoyl-(N-acetylglucosamine)-L-alanyl-D-isoglutaminyl-L-lysyl-D-alanyl-D-alanine in the cytosol. glutamine synthetase (uaaGgla) (EC 6.3.1.2), encoded by SPAR90_RS05785.
- Undecaprenyl phosphate + UDP-N-acetylmuramoyl-L-alanyl-D-glutamyl-meso-2,6-diaminopimeloyl-D-alanyl-D-alanine -> Undecaprenyl-diphospho-N-acetylmuramoyl-L-alanyl-D-glutamyl-meso-2,6-diaminopimeloyl-D-alanyl-D-alanine + UMP in the cytosol. phospho-N-acetylmuramoyl-pentapeptide-transferase (meso-2,6-diaminopimelate) (EC 2.7.8.13), encoded by SPAR90_RS05085.
- UDP-N-acetyl-alpha-D-glucosamine(2-) + Undecaprenyl-diphospho-N-acetylmuramoyl-L-alanyl-D-glutamyl-meso-2,6-diaminopimeloyl-D-alanyl-D-alanine -> proton + Undecaprenyl-diphospho-N-acetylmuramoyl-(N-acetylglucosamine)-L-ala-D-glu-meso-2,6-diaminopimeloyl-D-ala-D-ala + UDP in the cytosol. UDP-N-acetylglucosamine-N-acetylmuramyl-(pentapeptide)pyrophosphoryl-undecaprenol N-acetylglucosamine transferase (EC 2.4.1.227), encoded by SPAR90_RS06610.
- ATP + Ammonium + Undecaprenyl-diphospho-N-acetylmuramoyl-(N-acetylglucosamine)-L-ala-D-glu-meso-2,6-diaminopimeloyl-D-ala-D-ala -> ADP + proton + hydrogenphosphate + Undecaprenyl-diphospho-N-acetylmuramoyl-(N-acetylglucosamine)-L-alanyl-D-glutaminyl-meso-2,6-diaminopimeloyl-D-alanyl-D-alanine in the cytosol. glutamine synthetase (uaagmda) (EC 6.3.1.2), encoded by SPAR90_RS05785.
- Peptidoglycan polymer (n-1 subunits) + proton + Undecaprenyl-diphospho-N-acetylmuramoyl-(N-acetylglucosamine)-L-ala-D-glu-meso-2,6-diaminopimeloyl-D-ala-D-ala -> Peptidoglycan polymer (n subunits) + Carbon dioxide + Undecaprenyl diphosphate in the cytosol. Peptidoglycan subunit synthesis, encoded by SPAR90_RS05210 or SPAR90_RS13160 or SPAR90_RS12835.
- Water + Undecaprenyl diphosphate -> proton + hydrogenphosphate + Undecaprenyl phosphate in the cytosol. undecaprenyl-diphosphatase (EC 3.6.1.27), encoded by SPAR90_RS05575.
- Peptidoglycan polymer (n-1 subunits) + Prenol-45n teichoic acid-glucose substituted <-> glycerol teichoic acid (n=45), linked, glucose substituted + Undecaprenyl phosphate in the cytosol. Teichoic acid glucose substituted export, no gene assigned.
- Peptidoglycan polymer (n-1 subunits) + Prenol-45n teichoic acid <-> glycerol teichoic acid (n=45), linked, unsubstituted + Undecaprenyl phosphate in the cytosol. Teichoic acid unsubstituted export, no gene assigned.
- Prenol-45n teichoic acid + 45 UDPglucose <-> 45 proton + Prenol-45n teichoic acid-glucose substituted + 45 UDP in the cytosol. Polyglycerol-phosphate alpha-glucosyltransferase, no gene assigned.
- Acetyl-CoA + D-Glucosamine 1-phosphate -> N-Acetyl-D-glucosamine 1-phosphate + Coenzyme A + proton in the cytosol. glucosamine-1-phosphate N-acetyltransferase (EC 2.3.1.157), encoded by 760831.3.996_5_4.peg.
- ATP + Ammonium + Undecaprenyl-diphospho-N-acetylmuramoyl-(N-acetylglucosamine)-L-alanyl-D-glutamyl-L-lysyl-D-alanyl-D-alanine -> ADP + proton + hydrogenphosphate + Undecaprenyl-diphospho-N-acetylmuramoyl-(N-acetylglucosamine)-L-alanyl-D-glutaminyl-L-lysyl-D-alanyl-D-alanine in the cytosol. glutamine synthetase (uaaAgld) (EC 6.3.1.2), encoded by SPAR90_RS05785.
- Glycerol 3-phosphate + fa6coa,Iso-C16:0 CoA Isohexadecanoyl-CoA <-> 1-hexadecanoyl-sn-glycerol 3-phosphate + Coenzyme A in the cytosol. Hexadecanoyl(palmitoyl)-glycerol-3-phosphate O-acyltransferase, encoded by SPAR90_RS07345 and SPAR90_RS03620.
- 1,2-Diisoheptadecanoyl-sn-glycerol + UDPglucose <-> proton + Monoglucosyl-1,2 diisoheptadecanoylglycerol + UDP in the cytosol. isoheptadecanoyl-UDP-glucosyltransferase (monoglucosyl), no gene assigned.
- Monoglucosyl-1,2 diisoheptadecanoylglycerol + UDPglucose <-> Diglucosyl-1,2 diisoheptadecanoylglycerol + proton + UDP in the cytosol. isoheptadecanoyl-UDP-glucosyltransferase (diglucosyl), no gene assigned.
- 24 CDPglycerol + Diglucosyl-1,2 diisoheptadecanoylglycerol <-> 24 CMP + 24 proton + Isoheptadecanoyllipoteichoic acid (n=24), linked, unsubstituted in the cytosol. isoheptadecanoyl-lipoteichoic acid synthesis (n=24), linked, unsubstituted (EC 2.7.8.12), no gene assigned.
- Isoheptadecanoyllipoteichoic acid (n=24), linked, unsubstituted + 24 UDPglucose <-> 24 proton + Isoheptadecanoyllipoteichoic acid (n=24), linked, glucose substituted + 24 UDP in the cytosol. Isoheptadecanoyl-lipoteichoic acid synthesis n=24 linked glucose substituted, no gene assigned.
- 24 D-alanine + 24 ATP + Isoheptadecanoyllipoteichoic acid (n=24), linked, unsubstituted -> 24 AMP + 24 Water + Isoheptadecanoyllipoteichoic acid (n=24), linked, D-alanine substituted + 24 Diphosphate in the cytosol. Isoheptadecanoyl-lipoteichoic acid synthesis n=24 unlinked D-alanine substituted, encoded by SPAR90_RS13530.
- Isoheptadecanoyllipoteichoic acid (n=24), linked, unsubstituted + 24 UDP-N-acetyl-alpha-D-glucosamine(2-) <-> 24 proton + Isoheptadecanoyllipoteichoic acid (n=24), linked, N-acetyl-D-glucosamine + 24 UDP in the cytosol. isoheptadecanoyl-lipoteichoic acid synthesis (n=24), linked, N-acetylglucosamine substituted (EC 2.7.8.-), no gene assigned.
- D-Glucosamine 1-phosphate <-> D-Glucosamine 6-phosphate in the cytosol. phosphoglucosamine mutase (EC 5.4.2.10), encoded by 760831.3.1494_3.peg.
- Glycerol 3-phosphate + Stearoyl-CoA (n-C18:0CoA) -> 1-octadecanoyl-sn-glycerol 3-phosphate + Coenzyme A in the cytosol. Stearoyl-glycerol-3-phosphate O-acyltransferase, encoded by SPAR90_RS03620 and SPAR90_RS07345.
- 1,2-Diacyl-sn-glycerol (dioctadecanoyl, n-C18:0) + UDPglucose -> proton + Monoglucosyl-1,2 distearoylglycerol + UDP in the cytosol. Stearoyl-UDP-glucosyltransferase monoglucosyl, no gene assigned.
- Monoglucosyl-1,2 distearoylglycerol + UDPglucose -> Diglucosyl-1,2 distearoylglycerol + proton + UDP in the cytosol. Stearoyl-UDP-glucosyltransferase diglucosyl, no gene assigned.
- 24 CDPglycerol + Diglucosyl-1,2 distearoylglycerol <-> 24 CMP + 24 proton + Stearoyllipoteichoic acid (n=24), linked, unsubstituted in the cytosol. stearoyl-lipoteichoic acid synthesis (n=24), linked, unsubstituted (EC 2.7.8.12), no gene assigned.
- Stearoyllipoteichoic acid (n=24), linked, unsubstituted + 24 UDPglucose <-> 24 proton + Stearoyllipoteichoic acid (n=24), linked, glucose substituted + 24 UDP in the cytosol. Stearoyl-lipoteichoic acsd synthesis n=24 linked glucose substituted, no gene assigned.
- 24 D-alanine + 24 ATP + Stearoyllipoteichoic acid (n=24), linked, unsubstituted -> 24 AMP + 24 Water + 24 Diphosphate + Stearoyllipoteichoic acid (n=24), linked, D-alanine substituted in the cytosol. Stearoyl-lipoteichoic acid synthesis n=24 unlinked D-alanine substituted, encoded by SPAR90_RS13530.
- Stearoyllipoteichoic acid (n=24), linked, unsubstituted + 24 UDP-N-acetyl-alpha-D-glucosamine(2-) <-> 24 proton + Stearoyllipoteichoic acid (n=24), linked, N-acetyl-D-glucosamine + 24 UDP in the cytosol. stearoyl-lipoteichoic acid synthesis (n=24), linked, N-acetylglucosamine substituted (EC 2.7.8.-), no gene assigned.
- Glycerol 3-phosphate + Tetradecanoyl-CoA (n-C14:0CoA) <-> 1-tetradecanoyl-sn-glycerol 3-phosphate + Coenzyme A in the cytosol. Tetradecanoyl-CoA(myristoyl)-glycerol-3-phosphate O-acyltransferase, encoded by SPAR90_RS03620 and SPAR90_RS07345.
- dTDP-4-dehydro-6-deoxy-alpha-D-glucose(2-) -> dTDP-4-dehydro-6-deoxy-L-mannose(2-) in the cytosol. DTDP-4-Dehydrorhamnose 3, 5-Epimerase (EC 5.1.3.13), encoded by SPAR90_RS05180.
- 24 CDPglycerol + Diglucosyl-1,2 dianteisoheptadecanoylglycerol <-> Anteisoheptadecanoyllipoteichoic acid (n=24), linked, unsubstituted + 24 CMP + 24 proton in the cytosol. anteisoheptadecanoyl-lipoteichoic acid synthesis (n=24), linked, unsubstituted (EC 2.7.8.12), no gene assigned.
- Anteisoheptadecanoyllipoteichoic acid (n=24), linked, unsubstituted + 24 UDPglucose <-> Anteisoheptadecanoyllipoteichoic acid (n=24), linked, glucose substituted + 24 proton + 24 UDP in the cytosol. Anteisoheptadecanoyl-lipoteichoic acid synthesis n=24 linked glucose substituted, no gene assigned.
- Anteisoheptadecanoyllipoteichoic acid (n=24), linked, unsubstituted + 24 D-alanine + 24 ATP -> Anteisoheptadecanoyllipoteichoic acid (n=24), linked, D-alanine substituted + 24 AMP + 24 Water + 24 Diphosphate in the cytosol. Anteisoheptadecanoyl-lipoteichoic acid synthesis n=24 unlinked D-alanine substituted, encoded by SPAR90_RS13530.
- Anteisoheptadecanoyllipoteichoic acid (n=24), linked, unsubstituted + 24 UDP-N-acetyl-alpha-D-glucosamine(2-) <-> Anteisoheptadecanoyllipoteichoic acid (n=24), linked, N-acetyl-D-glucosamine + 24 proton + 24 UDP in the cytosol. anteisoheptadecanoyl-lipoteichoic acid synthesis (n=24), linked, N-acetylglucosamine substituted (EC 2.7.8.-), no gene assigned.
- 24 D-alanine + 24 ATP + Myristoyllipoteichoic acid (n=24), linked, unsubstituted -> 24 AMP + 24 Water + Myristoyllipoteichoic acid (n=24), linked, D-alanine substituted + 24 Diphosphate in the cytosol. Myristoyl-lipoteichoic acid synthesis n=24 unlinked D-alanine substituted, encoded by SPAR90_RS13530.
- 24 D-alanine + 24 ATP + Palmitoyllipoteichoic acid (n=24), linked, unsubstituted -> 24 AMP + 24 Water + Palmitoyllipoteichoic acid (n=24), linked, D-alanine substituted + 24 Diphosphate in the cytosol. Palmitoyl-lipoteichoic acid synthesis n=24 unlinked D-alanine substituted, encoded by SPAR90_RS13530.
- Anteisopentadecanoyllipoteichoic acid (n=24), linked, unsubstituted + 24 D-alanine + 24 ATP -> Anteisopentadecanoyllipoteichoic acid (n=24), linked, D-alanine substituted + 24 AMP + 24 Water + 24 Diphosphate in the cytosol. Anteisopentadecanoyl-lipoteichoic acid synthesis n=24 unlinked D-alanine substituted, encoded by SPAR90_RS13530.
- 24 D-alanine + 24 ATP + Isotetradecanoyllipoteichoic acid (n=24), linked, unsubstituted -> 24 AMP + 24 Water + Isotetradecanoyllipoteichoic acid (n=24), linked, D-alanine substituted + 24 Diphosphate in the cytosol. Isotetradecanoyl-lipoteichoic acid synthesis n=24 unlinked D-alanine substituted, encoded by SPAR90_RS13530.
- 24 D-alanine + 24 ATP + Isopentadecanoyllipoteichoic acid (n=24), linked, unsubstituted -> 24 AMP + 24 Water + Isopentadecanoyllipoteichoic acid (n=24), linked, D-alanine substituted + 24 Diphosphate in the cytosol. Isopentadecanoyl-lipoteichoic acid synthesis n=24 unlinked D-alanine substituted, encoded by SPAR90_RS13530.
- 24 D-alanine + 24 ATP + Isohexadecanoyllipoteichoic acid (n=24), linked, unsubstituted -> 24 AMP + 24 Water + Isohexadecanoyllipoteichoic acid (n=24), linked, D-alanine substituted + 24 Diphosphate in the cytosol. Isohexadecanoyl-lipoteichoic acid synthesis n=24 unlinked D-alanine substituted, encoded by SPAR90_RS13530.
- proton + Nicotinamide adenine dinucleotide phosphate - reduced + UDP-N-acetyl-3-O-(1-carboxyvinyl)-D-glucosamine -> Nicotinamide adenine dinucleotide phosphate + UDP-N-acetylmuramate in the cytosol. UDP-N-acetylenolpyruvoylglucosamine reductase (EC 1.1.1.158), encoded by SPAR90_RS09600.
- L-alanine + ATP + UDP-N-acetylmuramate -> ADP + proton + hydrogenphosphate + UDP-N-acetylmuramoyl-L-alanine in the cytosol. UDP-N-acetylmuramoyl-L-alanine synthetase (EC 6.3.2.8), encoded by SPAR90_RS10190.
- ATP + D-Glutamate + UDP-N-acetylmuramoyl-L-alanine -> ADP + proton + hydrogenphosphate + UDP-N-acetylmuramoyl-L-alanyl-D-glutamate in the cytosol. UDP-N-acetylmuramoyl-L-alanyl-D-glutamate synthetase (EC 6.3.2.9), encoded by SPAR90_RS06605.
- meso-2,6-Diaminoheptanedioate + ATP + UDP-N-acetylmuramoyl-L-alanyl-D-glutamate -> ADP + proton + hydrogenphosphate + UDP-N-acetylmuramoyl-L-alanyl-D-gamma-glutamyl-meso-2,6-diaminopimelate in the cytosol. UDP-N-acetylmuramoyl-L-alanyl-D-glutamyl-meso-2,6-diaminopimelate synthetase (EC 6.3.2.13), no gene assigned.
- D-Alanyl-D-alanine + ATP + UDP-N-acetylmuramoyl-L-alanyl-D-gamma-glutamyl-meso-2,6-diaminopimelate -> ADP + proton + hydrogenphosphate + UDP-N-acetylmuramoyl-L-alanyl-D-glutamyl-meso-2,6-diaminopimeloyl-D-alanyl-D-alanine in the cytosol. UDP-N-acetylmuramoyl-L-alanyl-D-glutamyl-meso-2,6-diaminopimeloyl-D-alanyl-D-alanine synthetase (EC 6.3.2.15), no gene assigned.
- Farnesyl diphosphate + 8 Isopentenyl diphosphate -> 8 Diphosphate + Undecaprenyl diphosphate in the cytosol. Undecaprenyl diphosphate synthase (EC 2.5.1.31), encoded by SPAR90_RS04705.
- 2-Octaprenyl-6-methoxy-1,4-benzoquinone + S-Adenosyl-L-methionine -> 2-Octaprenyl-3-methyl-6-methoxy-1,4-benzoquinone + S-Adenosyl-L-homocysteine + proton in the cytosol. URFGTT (EC 2.1.1.-), no gene assigned.